A KEGG organism pathway
Organism: Polaribacter batillariae (Prokaryotes > Bacteria > Bacteroidota > Polaribacter) (part 1 of 6)
Projected from a reference pathway through KEGG orthologs, so not all of it need apply to this organism.

Reaction sequence 1:
1. Acetyl-[acyl-carrier protein] + Malonyl-[acyl-carrier protein] <=> Acetoacetyl-[acp]. Acetyl-[acyl-carrier protein] + Malonyl-[acyl-carrier protein] <=> Acetoacetyl-[acp] + CO2 + Acyl-carrier protein (R04355, EC 2.3.1.179, 2.3.1.41). Catalysed by 3-oxoacyl-[acyl-carrier-protein] synthase I: JL193_09720; 3-oxoacyl-[acyl-carrier-protein] synthase II: fabF (JL193_10115).
2. Acetoacetyl-[acp] <=> (3R)-3-Hydroxybutanoyl-[acyl-carrier protein]. (3R)-3-Hydroxybutanoyl-[acyl-carrier protein] + NADP+ <=> Acetoacetyl-[acp] + NADPH + H+ (R04533, EC 1.1.1.100). Catalysed by 3-oxoacyl-[acyl-carrier protein] reductase: JL193_04395, JL193_14280, fabG (JL193_16670).
3. (3R)-3-Hydroxybutanoyl-[acyl-carrier protein] <=> But-2-enoyl-[acyl-carrier protein]. (3R)-3-Hydroxybutanoyl-[acyl-carrier protein] <=> But-2-enoyl-[acyl-carrier protein] + H2O (R04428, EC 4.2.1.59). Catalysed by 3-hydroxyacyl-[acyl-carrier-protein] dehydratase: JL193_09725; UDP-3-O-[3-hydroxymyristoyl] N-acetylglucosamine deacetylase / 3-hydroxyacyl-[acyl-carrier-protein] dehydratase: JL193_16645.
4. But-2-enoyl-[acyl-carrier protein] <=> Butyryl-[acp]. Butyryl-[acp] + NAD+ <=> But-2-enoyl-[acyl-carrier protein] + NADH + H+ (R04429, EC 1.3.1.9). Catalysed by enoyl-[acyl-carrier protein] reductase I: JL193_03745; enoyl-[acyl-carrier protein] reductase / trans-2-enoyl-CoA reductase (NAD+): JL193_00060; enoyl-[acyl-carrier protein] reductase II: JL193_02185. Alternatively: Butyryl-[acp] + NADP+ <=> But-2-enoyl-[acyl-carrier protein] + NADPH + H+ (R04430, EC 1.3.1.10). Catalysed by enoyl-[acyl-carrier protein] reductase I: JL193_03745.
5. Butyryl-[acp] + Malonyl-[acyl-carrier protein] <=> 3-Oxohexanoyl-[acp]. Butyryl-[acp] + Malonyl-[acyl-carrier protein] <=> 3-Oxohexanoyl-[acp] + CO2 + Acyl-carrier protein (R04952, EC 2.3.1.179, 2.3.1.41). Catalysed by 3-oxoacyl-[acyl-carrier-protein] synthase I: JL193_09720; 3-oxoacyl-[acyl-carrier-protein] synthase II: fabF.
6. 3-Oxohexanoyl-[acp] <=> (3R)-3-Hydroxyhexanoyl-[acyl-carrier protein]. (3R)-3-Hydroxyhexanoyl-[acyl-carrier protein] + NADP+ <=> 3-Oxohexanoyl-[acp] + NADPH + H+ (R04953, EC 1.1.1.100). Catalysed by 3-oxoacyl-[acyl-carrier protein] reductase: JL193_04395, JL193_14280, fabG.
7. (3R)-3-Hydroxyhexanoyl-[acyl-carrier protein] <=> trans-Hex-2-enoyl-[acp]. (3R)-3-Hydroxyhexanoyl-[acyl-carrier protein] <=> trans-Hex-2-enoyl-[acp] + H2O (R04954, EC 4.2.1.59). Catalysed by 3-hydroxyacyl-[acyl-carrier-protein] dehydratase: JL193_09725; UDP-3-O-[3-hydroxymyristoyl] N-acetylglucosamine deacetylase / 3-hydroxyacyl-[acyl-carrier-protein] dehydratase: JL193_16645.
8. trans-Hex-2-enoyl-[acp] <=> Hexanoyl-[acp]. Hexanoyl-[acp] + NAD+ <=> trans-Hex-2-enoyl-[acp] + NADH + H+ (R04955, EC 1.3.1.9). Catalysed by enoyl-[acyl-carrier protein] reductase I: JL193_03745; enoyl-[acyl-carrier protein] reductase / trans-2-enoyl-CoA reductase (NAD+): JL193_00060; enoyl-[acyl-carrier protein] reductase II: JL193_02185. Alternatively: Hexanoyl-[acp] + NADP+ <=> trans-Hex-2-enoyl-[acp] + NADPH + H+ (R04956, EC 1.3.1.10). Catalysed by enoyl-[acyl-carrier protein] reductase I: JL193_03745.
9. Hexanoyl-[acp] + Malonyl-[acyl-carrier protein] <=> 3-Oxooctanoyl-[acp]. Hexanoyl-[acp] + Malonyl-[acyl-carrier protein] <=> 3-Oxooctanoyl-[acp] + CO2 + Acyl-carrier protein (R04957, EC 2.3.1.179, 2.3.1.41). Catalysed by 3-oxoacyl-[acyl-carrier-protein] synthase I: JL193_09720; 3-oxoacyl-[acyl-carrier-protein] synthase II: fabF.
10. 3-Oxooctanoyl-[acp] <=> (3R)-3-Hydroxyoctanoyl-[acyl-carrier protein]. (3R)-3-Hydroxyoctanoyl-[acyl-carrier protein] + NADP+ <=> 3-Oxooctanoyl-[acp] + NADPH + H+ (R04536, EC 1.1.1.100). Catalysed by 3-oxoacyl-[acyl-carrier protein] reductase: JL193_04395, JL193_14280, fabG.
11. (3R)-3-Hydroxyoctanoyl-[acyl-carrier protein] <=> trans-Oct-2-enoyl-[acp]. (3R)-3-Hydroxyoctanoyl-[acyl-carrier protein] <=> trans-Oct-2-enoyl-[acp] + H2O (R04537, EC 4.2.1.59). Catalysed by 3-hydroxyacyl-[acyl-carrier-protein] dehydratase: JL193_09725; UDP-3-O-[3-hydroxymyristoyl] N-acetylglucosamine deacetylase / 3-hydroxyacyl-[acyl-carrier-protein] dehydratase: JL193_16645.
12. trans-Oct-2-enoyl-[acp] <=> Octanoyl-[acp]. Octanoyl-[acp] + NAD+ <=> trans-Oct-2-enoyl-[acp] + NADH + H+ (R04958, EC 1.3.1.9). Catalysed by enoyl-[acyl-carrier protein] reductase I: JL193_03745; enoyl-[acyl-carrier protein] reductase / trans-2-enoyl-CoA reductase (NAD+): JL193_00060; enoyl-[acyl-carrier protein] reductase II: JL193_02185. Alternatively: Octanoyl-[acp] + NADP+ <=> trans-Oct-2-enoyl-[acp] + NADPH + H+ (R04959, EC 1.3.1.10). Catalysed by enoyl-[acyl-carrier protein] reductase I: JL193_03745.
13. Octanoyl-[acp] + Malonyl-[acyl-carrier protein] <=> 3-Oxodecanoyl-[acp]. Octanoyl-[acp] + Malonyl-[acyl-carrier protein] <=> 3-Oxodecanoyl-[acp] + CO2 + Acyl-carrier protein (R04960, EC 2.3.1.179, 2.3.1.41). Catalysed by 3-oxoacyl-[acyl-carrier-protein] synthase I: JL193_09720; 3-oxoacyl-[acyl-carrier-protein] synthase II: fabF.
14. 3-Oxodecanoyl-[acp] <=> (3R)-3-Hydroxydecanoyl-[acyl-carrier protein]. (3R)-3-Hydroxydecanoyl-[acyl-carrier protein] + NADP+ <=> 3-Oxodecanoyl-[acp] + NADPH (R04534, EC 1.1.1.100). Catalysed by 3-oxoacyl-[acyl-carrier protein] reductase: JL193_04395, JL193_14280, fabG.
15. (3R)-3-Hydroxydecanoyl-[acyl-carrier protein] <=> trans-Dec-2-enoyl-[acp]. (3R)-3-Hydroxydecanoyl-[acyl-carrier protein] <=> trans-Dec-2-enoyl-[acp] + H2O (R04535, EC 4.2.1.59). Catalysed by 3-hydroxyacyl-[acyl-carrier-protein] dehydratase: JL193_09725; UDP-3-O-[3-hydroxymyristoyl] N-acetylglucosamine deacetylase / 3-hydroxyacyl-[acyl-carrier-protein] dehydratase: JL193_16645.
16. trans-Dec-2-enoyl-[acp] <=> Decanoyl-[acp]. Decanoyl-[acp] + NAD+ <=> trans-Dec-2-enoyl-[acp] + NADH + H+ (R04961, EC 1.3.1.9). Catalysed by enoyl-[acyl-carrier protein] reductase I: JL193_03745; enoyl-[acyl-carrier protein] reductase / trans-2-enoyl-CoA reductase (NAD+): JL193_00060; enoyl-[acyl-carrier protein] reductase II: JL193_02185. Alternatively: Decanoyl-[acp] + NADP+ <=> trans-Dec-2-enoyl-[acp] + NADPH + H+ (R04962, EC 1.3.1.10). Catalysed by enoyl-[acyl-carrier protein] reductase I: JL193_03745.
17. Decanoyl-[acp] + Malonyl-[acyl-carrier protein] <=> 3-Oxododecanoyl-[acp]. Decanoyl-[acp] + Malonyl-[acyl-carrier protein] <=> 3-Oxododecanoyl-[acp] + CO2 + Acyl-carrier protein (R04963, EC 2.3.1.179, 2.3.1.41). Catalysed by 3-oxoacyl-[acyl-carrier-protein] synthase I: JL193_09720; 3-oxoacyl-[acyl-carrier-protein] synthase II: fabF.
18. 3-Oxododecanoyl-[acp] <=> (3R)-3-Hydroxydodecanoyl-[acyl-carrier protein]. (3R)-3-Hydroxydodecanoyl-[acyl-carrier protein] + NADP+ <=> 3-Oxododecanoyl-[acp] + NADPH + H+ (R04964, EC 1.1.1.100). Catalysed by 3-oxoacyl-[acyl-carrier protein] reductase: JL193_04395, JL193_14280, fabG.
19. (3R)-3-Hydroxydodecanoyl-[acyl-carrier protein] <=> trans-Dodec-2-enoyl-[acp]. (3R)-3-Hydroxydodecanoyl-[acyl-carrier protein] <=> trans-Dodec-2-enoyl-[acp] + H2O (R04965, EC 4.2.1.59). Catalysed by 3-hydroxyacyl-[acyl-carrier-protein] dehydratase: JL193_09725; UDP-3-O-[3-hydroxymyristoyl] N-acetylglucosamine deacetylase / 3-hydroxyacyl-[acyl-carrier-protein] dehydratase: JL193_16645.
20. trans-Dodec-2-enoyl-[acp] <=> Dodecanoyl-[acyl-carrier protein]. Dodecanoyl-[acyl-carrier protein] + NAD+ <=> trans-Dodec-2-enoyl-[acp] + NADH + H+ (R04724, EC 1.3.1.9). Catalysed by enoyl-[acyl-carrier protein] reductase I: JL193_03745; enoyl-[acyl-carrier protein] reductase / trans-2-enoyl-CoA reductase (NAD+): JL193_00060; enoyl-[acyl-carrier protein] reductase II: JL193_02185. Alternatively: Dodecanoyl-[acyl-carrier protein] + NADP+ <=> trans-Dodec-2-enoyl-[acp] + NADPH + H+ (R04725, EC 1.3.1.10). Catalysed by enoyl-[acyl-carrier protein] reductase I: JL193_03745.
21. Dodecanoyl-[acyl-carrier protein] + Malonyl-[acyl-carrier protein] <=> 3-Oxotetradecanoyl-[acp]. Dodecanoyl-[acyl-carrier protein] + Malonyl-[acyl-carrier protein] <=> 3-Oxotetradecanoyl-[acp] + CO2 + Acyl-carrier protein (R04726, EC 2.3.1.179, 2.3.1.41). Catalysed by 3-oxoacyl-[acyl-carrier-protein] synthase I: JL193_09720; 3-oxoacyl-[acyl-carrier-protein] synthase II: fabF.
22. 3-Oxotetradecanoyl-[acp] <=> (3R)-3-Hydroxytetradecanoyl-[acyl-carrier protein]. (3R)-3-Hydroxytetradecanoyl-[acyl-carrier protein] + NADP+ <=> 3-Oxotetradecanoyl-[acp] + NADPH + H+ (R04566, EC 1.1.1.100). Catalysed by 3-oxoacyl-[acyl-carrier protein] reductase: JL193_04395, JL193_14280, fabG.
23. (3R)-3-Hydroxytetradecanoyl-[acyl-carrier protein] <=> trans-Tetradec-2-enoyl-[acp]. (3R)-3-Hydroxytetradecanoyl-[acyl-carrier protein] <=> trans-Tetradec-2-enoyl-[acp] + H2O (R04568, EC 4.2.1.59). Catalysed by 3-hydroxyacyl-[acyl-carrier-protein] dehydratase: JL193_09725; UDP-3-O-[3-hydroxymyristoyl] N-acetylglucosamine deacetylase / 3-hydroxyacyl-[acyl-carrier-protein] dehydratase: JL193_16645.
24. trans-Tetradec-2-enoyl-[acp] <=> Tetradecanoyl-[acp]. Tetradecanoyl-[acp] + NAD+ <=> trans-Tetradec-2-enoyl-[acp] + NADH + H+ (R04966, EC 1.3.1.9). Catalysed by enoyl-[acyl-carrier protein] reductase I: JL193_03745; enoyl-[acyl-carrier protein] reductase / trans-2-enoyl-CoA reductase (NAD+): JL193_00060; enoyl-[acyl-carrier protein] reductase II: JL193_02185. Alternatively: Tetradecanoyl-[acp] + NADP+ <=> trans-Tetradec-2-enoyl-[acp] + NADPH + H+ (R04967, EC 1.3.1.10). Catalysed by enoyl-[acyl-carrier protein] reductase I: JL193_03745.
25. Tetradecanoyl-[acp] + Malonyl-[acyl-carrier protein] <=> 3-Oxohexadecanoyl-[acp]. Tetradecanoyl-[acp] + Malonyl-[acyl-carrier protein] <=> 3-Oxohexadecanoyl-[acp] + CO2 + Acyl-carrier protein (R04968, EC 2.3.1.179, 2.3.1.41). Catalysed by 3-oxoacyl-[acyl-carrier-protein] synthase I: JL193_09720; 3-oxoacyl-[acyl-carrier-protein] synthase II: fabF.
26. 3-Oxohexadecanoyl-[acp] <=> (3R)-3-Hydroxypalmitoyl-[acyl-carrier protein]. (3R)-3-Hydroxypalmitoyl-[acyl-carrier protein] + NADP+ <=> 3-Oxohexadecanoyl-[acp] + NADPH + H+ (R04543, EC 1.1.1.100). Catalysed by 3-oxoacyl-[acyl-carrier protein] reductase: JL193_04395, JL193_14280, fabG.
27. (3R)-3-Hydroxypalmitoyl-[acyl-carrier protein] <=> trans-Hexadec-2-enoyl-[acp]. (3R)-3-Hydroxypalmitoyl-[acyl-carrier protein] <=> trans-Hexadec-2-enoyl-[acp] + H2O (R04544, EC 4.2.1.59). Catalysed by 3-hydroxyacyl-[acyl-carrier-protein] dehydratase: JL193_09725; UDP-3-O-[3-hydroxymyristoyl] N-acetylglucosamine deacetylase / 3-hydroxyacyl-[acyl-carrier-protein] dehydratase: JL193_16645.
28. trans-Hexadec-2-enoyl-[acp] <=> Hexadecanoyl-[acp]. Hexadecanoyl-[acp] + NAD+ <=> trans-Hexadec-2-enoyl-[acp] + NADH + H+ (R04969, EC 1.3.1.9). Catalysed by enoyl-[acyl-carrier protein] reductase I: JL193_03745; enoyl-[acyl-carrier protein] reductase / trans-2-enoyl-CoA reductase (NAD+): JL193_00060; enoyl-[acyl-carrier protein] reductase II: JL193_02185. Alternatively: Hexadecanoyl-[acp] + NADP+ <=> trans-Hexadec-2-enoyl-[acp] + NADPH + H+ (R04970, EC 1.3.1.10). Catalysed by enoyl-[acyl-carrier protein] reductase I: JL193_03745.

Reaction sequence 2:
1. Acetyl-CoA + Oxaloacetate <=> Citrate. Citrate + CoA <=> Acetyl-CoA + H2O + Oxaloacetate (R00351, EC 2.3.3.1). Catalysed by citrate synthase: JL193_12795.
2. Citrate <=> Isocitrate. Citrate <=> cis-Aconitate + H2O (R01325, EC 4.2.1.3). Catalysed by aconitate hydratase: JL193_00670. Then: Isocitrate <=> cis-Aconitate + H2O (R01900, EC 4.2.1.3). Catalysed by aconitate hydratase: JL193_00670. Alternatively: Citrate <=> Isocitrate (R01324, EC 4.2.1.3). Catalysed by aconitate hydratase: JL193_00670.
3. Isocitrate <=> 2-Oxoglutarate. Isocitrate + NADP+ <=> Oxalosuccinate + NADPH + H+ (R01899, EC 1.1.1.42). Catalysed by isocitrate dehydrogenase: JL193_16925. Then: Oxalosuccinate <=> 2-Oxoglutarate + CO2 (R00268, EC 1.1.1.42). Catalysed by isocitrate dehydrogenase: JL193_16925. Alternatively: Isocitrate + NADP+ <=> 2-Oxoglutarate + CO2 + NADPH + H+ (R00267, EC 1.1.1.42). Catalysed by isocitrate dehydrogenase: JL193_16925.
4. 2-Oxoglutarate + Enzyme N6-(lipoyl)lysine => [Dihydrolipoyllysine-residue succinyltransferase] S-succinyldihydrolipoyllysine. 2-Oxoglutarate + Thiamin diphosphate <=> 3-Carboxy-1-hydroxypropyl-ThPP + CO2 (R00621, EC 1.2.4.2). Catalysed by 2-oxoglutarate dehydrogenase E1 component: JL193_11950. Then: 3-Carboxy-1-hydroxypropyl-ThPP + Enzyme N6-(lipoyl)lysine <=> [Dihydrolipoyllysine-residue succinyltransferase] S-succinyldihydrolipoyllysine + Thiamin diphosphate (R03316, EC 1.2.4.2). Catalysed by 2-oxoglutarate dehydrogenase E1 component: JL193_11950. Alternatively: 2-Oxoglutarate + Enzyme N6-(lipoyl)lysine <=> [Dihydrolipoyllysine-residue succinyltransferase] S-succinyldihydrolipoyllysine + CO2 (R01700, EC 1.2.4.2). Catalysed by 2-oxoglutarate dehydrogenase E1 component: JL193_11950.
5. [Dihydrolipoyllysine-residue succinyltransferase] S-succinyldihydrolipoyllysine => Succinyl-CoA + Enzyme N6-(dihydrolipoyl)lysine. Succinyl-CoA + Enzyme N6-(dihydrolipoyl)lysine <=> CoA + [Dihydrolipoyllysine-residue succinyltransferase] S-succinyldihydrolipoyllysine (R02570, EC 2.3.1.61). Catalysed by 2-oxoglutarate dehydrogenase E2 component (dihydrolipoamide succinyltransferase): JL193_02705, odhB (JL193_11945).
6. Enzyme N6-(dihydrolipoyl)lysine <=> Enzyme N6-(lipoyl)lysine. Enzyme N6-(dihydrolipoyl)lysine + NAD+ <=> Enzyme N6-(lipoyl)lysine + NADH + H+ (R07618, EC 1.8.1.4). Catalysed by dihydrolipoyl dehydrogenase: lpdA (JL193_11665), lpdA (JL193_15685).
7. Succinyl-CoA <=> Succinate. ATP + Succinate + CoA <=> ADP + Orthophosphate + Succinyl-CoA (R00405, EC 6.2.1.5). Catalysed by succinyl-CoA synthetase alpha subunit: sucD (JL193_16665); succinyl-CoA synthetase beta subunit: sucC (JL193_04140).
8. Succinate <=> Fumarate. Quinone + Succinate <=> Hydroquinone + Fumarate (R02164, EC 1.3.5.1). Catalysed by succinate dehydrogenase flavoprotein subunit: JL193_08610; succinate dehydrogenase iron-sulfur subunit: JL193_08595; succinate dehydrogenase cytochrome b subunit: JL193_08615.
9. Fumarate <=> (S)-Malate. (S)-Malate <=> Fumarate + H2O (R01082, EC 4.2.1.2). Catalysed by fumarate hydratase, class II: fumC (JL193_00295).
10. (S)-Malate <=> Oxaloacetate. (S)-Malate + NAD+ <=> Oxaloacetate + NADH + H+ (R00342, EC 1.1.1.37). Catalysed by malate dehydrogenase: mdh (JL193_04845).

Reaction sequence 3:
1. 5-Phospho-alpha-D-ribose 1-diphosphate + L-Glutamine <=> 5-Phosphoribosylamine. 5-Phosphoribosylamine + Diphosphate + L-Glutamate <=> L-Glutamine + 5-Phospho-alpha-D-ribose 1-diphosphate + H2O (R01072, EC 2.4.2.14). Catalysed by amidophosphoribosyltransferase: JL193_05545.
2. 5-Phosphoribosylamine <=> 5'-Phosphoribosylglycinamide. ATP + 5-Phosphoribosylamine + Glycine <=> ADP + Orthophosphate + 5'-Phosphoribosylglycinamide (R04144, EC 6.3.4.13). Catalysed by phosphoribosylamine---glycine ligase: purD (JL193_08555).
3. 5'-Phosphoribosylglycinamide <=> 5'-Phosphoribosyl-N-formylglycinamide. 10-Formyltetrahydrofolate + 5'-Phosphoribosylglycinamide <=> Tetrahydrofolate + 5'-Phosphoribosyl-N-formylglycinamide (R04325, EC 2.1.2.2). Catalysed by phosphoribosylglycinamide formyltransferase 1: JL193_10105.
4. 5'-Phosphoribosyl-N-formylglycinamide <=> 2-(Formamido)-N1-(5'-phosphoribosyl)acetamidine. ATP + 5'-Phosphoribosyl-N-formylglycinamide + L-Glutamine + H2O <=> ADP + Orthophosphate + 2-(Formamido)-N1-(5'-phosphoribosyl)acetamidine + L-Glutamate (R04463, EC 6.3.5.3). Catalysed by phosphoribosylformylglycinamidine synthase: purL (JL193_00135).
5. 2-(Formamido)-N1-(5'-phosphoribosyl)acetamidine <=> Aminoimidazole ribotide. ATP + 2-(Formamido)-N1-(5'-phosphoribosyl)acetamidine <=> ADP + Orthophosphate + Aminoimidazole ribotide (R04208, EC 6.3.3.1). Catalysed by phosphoribosylformylglycinamidine cyclo-ligase: JL193_15380.
6. Aminoimidazole ribotide <=> 5-Carboxyamino-1-(5-phospho-D-ribosyl)imidazole. ATP + Aminoimidazole ribotide + HCO3- <=> ADP + Orthophosphate + 5-Carboxyamino-1-(5-phospho-D-ribosyl)imidazole (R07404, EC 6.3.4.18). Catalysed by 5-(carboxyamino)imidazole ribonucleotide synthase: JL193_11705.
7. 5-Carboxyamino-1-(5-phospho-D-ribosyl)imidazole <=> 1-(5-Phospho-D-ribosyl)-5-amino-4-imidazolecarboxylate (R07405, EC 5.4.99.18). Catalysed by 5-(carboxyamino)imidazole ribonucleotide mutase: purE (JL193_11700).
8. 1-(5-Phospho-D-ribosyl)-5-amino-4-imidazolecarboxylate <=> 1-(5'-Phosphoribosyl)-5-amino-4-(N-succinocarboxamide)-imidazole. ATP + 1-(5-Phospho-D-ribosyl)-5-amino-4-imidazolecarboxylate + L-Aspartate <=> ADP + Orthophosphate + 1-(5'-Phosphoribosyl)-5-amino-4-(N-succinocarboxamide)-imidazole (R04591, EC 6.3.2.6). Catalysed by phosphoribosylaminoimidazole-succinocarboxamide synthase: JL193_00055.
9. 1-(5'-Phosphoribosyl)-5-amino-4-(N-succinocarboxamide)-imidazole <=> 1-(5'-Phosphoribosyl)-5-amino-4-imidazolecarboxamide. 1-(5'-Phosphoribosyl)-5-amino-4-(N-succinocarboxamide)-imidazole <=> Fumarate + 1-(5'-Phosphoribosyl)-5-amino-4-imidazolecarboxamide (R04559, EC 4.3.2.2). Catalysed by adenylosuccinate lyase: purB (JL193_02215).
10. 1-(5'-Phosphoribosyl)-5-amino-4-imidazolecarboxamide <=> 1-(5'-Phosphoribosyl)-5-formamido-4-imidazolecarboxamide. 10-Formyltetrahydrofolate + 1-(5'-Phosphoribosyl)-5-amino-4-imidazolecarboxamide <=> Tetrahydrofolate + 1-(5'-Phosphoribosyl)-5-formamido-4-imidazolecarboxamide (R04560, EC 2.1.2.3). Catalysed by phosphoribosylaminoimidazolecarboxamide formyltransferase / IMP cyclohydrolase: purH (JL193_11805).
11. 1-(5'-Phosphoribosyl)-5-formamido-4-imidazolecarboxamide <=> IMP. IMP + H2O <=> 1-(5'-Phosphoribosyl)-5-formamido-4-imidazolecarboxamide (R01127, EC 3.5.4.10). Catalysed by phosphoribosylaminoimidazolecarboxamide formyltransferase / IMP cyclohydrolase: purH.

Reaction sequence 4:
1. L-Glutamate <=> L-Glutamyl-tRNA(Glu). tRNA(Glu) + L-Glutamate + ATP <=> L-Glutamyl-tRNA(Glu) + Diphosphate + AMP (R05578, EC 6.1.1.17). Catalysed by glutamyl-tRNA synthetase: JL193_09175.
2. L-Glutamyl-tRNA(Glu) <=> (S)-4-Amino-5-oxopentanoate. L-Glutamyl-tRNA(Glu) + NADPH + H+ <=> (S)-4-Amino-5-oxopentanoate + tRNA(Glu) + NADP+ (R04109, EC 1.2.1.70). Catalysed by glutamyl-tRNA reductase: hemA (JL193_15895).
3. (S)-4-Amino-5-oxopentanoate <=> 5-Aminolevulinate. 5-Aminolevulinate <=> (S)-4-Amino-5-oxopentanoate (R02272, EC 5.4.3.8). Catalysed by glutamate-1-semialdehyde 2,1-aminomutase: hemL (JL193_15920).
4. 5-Aminolevulinate <=> Porphobilinogen. 2 5-Aminolevulinate <=> Porphobilinogen + 2 H2O (R00036, EC 4.2.1.24). Catalysed by porphobilinogen synthase: hemB (JL193_15915).
5. Porphobilinogen <=> Hydroxymethylbilane. 4 Porphobilinogen + H2O <=> Hydroxymethylbilane + 4 Ammonia (R00084, EC 2.5.1.61). Catalysed by hydroxymethylbilane synthase: hemC (JL193_15900).
6. Hydroxymethylbilane <=> Uroporphyrinogen III. Hydroxymethylbilane <=> Uroporphyrinogen III + H2O (R03165, EC 4.2.1.75). Catalysed by uroporphyrinogen-III synthase: JL193_10345.
7. Uroporphyrinogen III <=> Coproporphyrinogen III. Uroporphyrinogen III <=> Coproporphyrinogen III + 4 CO2 (R03197, EC 4.1.1.37). Catalysed by uroporphyrinogen decarboxylase: hemE (JL193_15925).
8. Coproporphyrinogen III <=> Protoporphyrinogen IX. Coproporphyrinogen III + Oxygen <=> Protoporphyrinogen IX + 2 CO2 + 2 H2O (R03220, EC 1.3.3.3). Catalysed by coproporphyrinogen III oxidase: hemF (JL193_15930). Alternatively: Coproporphyrinogen III + 2 S-Adenosyl-L-methionine <=> Protoporphyrinogen IX + 2 CO2 + 2 L-Methionine + 2 5'-Deoxyadenosine (R06895, EC 1.3.98.3). Catalysed by oxygen-independent coproporphyrinogen III oxidase: hemN (JL193_12455).
9. Protoporphyrinogen IX <=> Protoporphyrin. Protoporphyrinogen IX + 3 Acceptor <=> Protoporphyrin + 3 Reduced acceptor (R12605, EC 1.3.99.-). Catalysed by protoporphyrinogen IX oxidase: JL193_15865.
10. Protoporphyrin <=> Heme. Protoporphyrin + Fe2+ <=> Heme + 2 H+ (R00310, EC 4.98.1.1). Catalysed by protoporphyrin/coproporphyrin ferrochelatase: hemH (JL193_15875).

Reaction sequence 5:
1. 5-Phospho-alpha-D-ribose 1-diphosphate <=> 1-(5-Phospho-D-ribosyl)-ATP. 1-(5-Phospho-D-ribosyl)-ATP + Diphosphate <=> ATP + 5-Phospho-alpha-D-ribose 1-diphosphate (R01071, EC 2.4.2.17). Catalysed by ATP phosphoribosyltransferase: JL193_01380.
2. 1-(5-Phospho-D-ribosyl)-ATP <=> Phosphoribosyl-AMP. 1-(5-Phospho-D-ribosyl)-ATP + H2O <=> Phosphoribosyl-AMP + Diphosphate (R04035, EC 3.6.1.31). Catalysed by phosphoribosyl-AMP cyclohydrolase / phosphoribosyl-ATP pyrophosphohydrolase: JL193_01335.
3. Phosphoribosyl-AMP <=> 5-(5-Phospho-D-ribosylaminoformimino)-1-(5-phosphoribosyl)-imidazole-4-carboxamide. Phosphoribosyl-AMP + H2O <=> 5-(5-Phospho-D-ribosylaminoformimino)-1-(5-phosphoribosyl)-imidazole-4-carboxamide (R04037, EC 3.5.4.19). Catalysed by phosphoribosyl-AMP cyclohydrolase / phosphoribosyl-ATP pyrophosphohydrolase: JL193_01335.
4. 5-(5-Phospho-D-ribosylaminoformimino)-1-(5-phosphoribosyl)-imidazole-4-carboxamide <=> N-(5'-Phospho-D-1'-ribulosylformimino)-5-amino-1-(5''-phospho-D-ribosyl)-4-imidazolecarboxamide (R04640, EC 5.3.1.16). Catalysed by phosphoribosylformimino-5-aminoimidazole carboxamide ribotide isomerase: JL193_01345.
5. N-(5'-Phospho-D-1'-ribulosylformimino)-5-amino-1-(5''-phospho-D-ribosyl)-4-imidazolecarboxamide <=> D-erythro-1-(Imidazol-4-yl)glycerol 3-phosphate. N-(5'-Phospho-D-1'-ribulosylformimino)-5-amino-1-(5''-phospho-D-ribosyl)-4-imidazolecarboxamide + L-Glutamine <=> D-erythro-1-(Imidazol-4-yl)glycerol 3-phosphate + 1-(5'-Phosphoribosyl)-5-amino-4-imidazolecarboxamide + L-Glutamate (R04558, EC 4.3.2.10). Catalysed by imidazole glycerol-phosphate synthase subunit HisF: hisF (JL193_01340); imidazole glycerol-phosphate synthase subunit HisH: hisH (JL193_01360).
6. D-erythro-1-(Imidazol-4-yl)glycerol 3-phosphate <=> 3-(Imidazol-4-yl)-2-oxopropyl phosphate. D-erythro-1-(Imidazol-4-yl)glycerol 3-phosphate <=> 3-(Imidazol-4-yl)-2-oxopropyl phosphate + H2O (R03457, EC 4.2.1.19). Catalysed by imidazoleglycerol-phosphate dehydratase / histidinol-phosphatase: hisB (JL193_01365).
7. 3-(Imidazol-4-yl)-2-oxopropyl phosphate <=> L-Histidinol phosphate. L-Histidinol phosphate + 2-Oxoglutarate <=> 3-(Imidazol-4-yl)-2-oxopropyl phosphate + L-Glutamate (R03243, EC 2.6.1.9). Catalysed by histidinol-phosphate aminotransferase: hisC (JL193_01370).
8. L-Histidinol phosphate <=> L-Histidinol. L-Histidinol phosphate + H2O <=> L-Histidinol + Orthophosphate (R03013, EC 3.1.3.15). Catalysed by imidazoleglycerol-phosphate dehydratase / histidinol-phosphatase: hisB.
9. L-Histidinol <=> L-Histidinal. L-Histidinol + NAD+ <=> L-Histidinal + NADH + H+ (R03012, EC 1.1.1.23). Catalysed by histidinol dehydrogenase: hisD (JL193_01375).
10. L-Histidinal <=> L-Histidine. L-Histidinal + H2O + NAD+ <=> L-Histidine + NADH + H+ (R01163, EC 1.1.1.23). Catalysed by histidinol dehydrogenase: hisD.

Reaction sequence 6:
1. alpha-D-Glucose <=> alpha-D-Glucose 6-phosphate. Polyphosphate + alpha-D-Glucose <=> Polyphosphate + alpha-D-Glucose 6-phosphate (R02189, EC 2.7.1.63). Catalysed by polyphosphate glucokinase: JL193_00720.
2. alpha-D-Glucose 6-phosphate <=> D-Fructose 6-phosphate (R13199, EC 5.3.1.9). Catalysed by glucose-6-phosphate isomerase: pgi (JL193_07455).
3. D-Fructose 6-phosphate <=> D-Fructose 1,6-bisphosphate. ATP + D-Fructose 6-phosphate <=> ADP + D-Fructose 1,6-bisphosphate (R00756, EC 2.7.1.11). Catalysed by 6-phosphofructokinase 1: pfkA (JL193_14970).
4. D-Fructose 1,6-bisphosphate <=> Glycerone phosphate + D-Glyceraldehyde 3-phosphate (R01068, EC 4.1.2.13). Catalysed by fructose-bisphosphate aldolase, class II: fbaA (JL193_12030).
5. Glycerone phosphate <=> D-Glyceraldehyde 3-phosphate. D-Glyceraldehyde 3-phosphate <=> Glycerone phosphate (R01015, EC 5.3.1.1). Catalysed by triosephosphate isomerase (TIM): JL193_15320.
6. D-Glyceraldehyde 3-phosphate <=> 3-Phospho-D-glyceroyl phosphate. D-Glyceraldehyde 3-phosphate + Orthophosphate + NAD+ <=> 3-Phospho-D-glyceroyl phosphate + NADH + H+ (R01061, EC 1.2.1.12). Catalysed by glyceraldehyde 3-phosphate dehydrogenase (phosphorylating): gap (JL193_06475), gap (JL193_14975), JL193_15150.
7. 3-Phospho-D-glyceroyl phosphate <=> 3-Phospho-D-glycerate. ATP + 3-Phospho-D-glycerate <=> ADP + 3-Phospho-D-glyceroyl phosphate (R01512, EC 2.7.2.3). Catalysed by phosphoglycerate kinase: JL193_07790.
8. 3-Phospho-D-glycerate <=> 2-Phospho-D-glycerate. 2-Phospho-D-glycerate <=> 3-Phospho-D-glycerate (R01518, EC 5.4.2.12). Catalysed by 2,3-bisphosphoglycerate-independent phosphoglycerate mutase: JL193_11135.
9. 2-Phospho-D-glycerate <=> Phosphoenolpyruvate. 2-Phospho-D-glycerate <=> Phosphoenolpyruvate + H2O (R00658, EC 4.2.1.11). Catalysed by enolase 1/2/3: eno (JL193_12790).
10. Phosphoenolpyruvate <=> Pyruvate. ATP + Pyruvate <=> ADP + Phosphoenolpyruvate (R00200, EC 2.7.1.40). Catalysed by pyruvate kinase: pyk (JL193_10130).

Reaction sequence 7:
1. ADP <=> dADP. dADP + Thioredoxin disulfide + H2O <=> Thioredoxin + ADP (R02017, EC 1.17.4.1). Catalysed by ribonucleoside-diphosphate reductase alpha chain: JL193_07625; ribonucleoside-diphosphate reductase beta chain: JL193_07620.
2. dADP <=> dATP. ATP + dADP <=> ADP + dATP (R01137, EC 2.7.4.6). Catalysed by nucleoside-diphosphate kinase: JL193_02610.
3. New starting compound: GDP <=> dGDP. dGDP + Thioredoxin disulfide + H2O <=> GDP + Thioredoxin (R02019, EC 1.17.4.1). Catalysed by ribonucleoside-diphosphate reductase alpha chain: JL193_07625; ribonucleoside-diphosphate reductase beta chain: JL193_07620.
4. dGDP <=> dGTP. ATP + dGDP <=> ADP + dGTP (R01857, EC 2.7.4.6). Catalysed by nucleoside-diphosphate kinase: JL193_02610.
5. New starting compound: CDP <=> dCDP. dCDP + Thioredoxin disulfide + H2O <=> Thioredoxin + CDP (R02024, EC 1.17.4.1). Catalysed by ribonucleoside-diphosphate reductase alpha chain: JL193_07625; ribonucleoside-diphosphate reductase beta chain: JL193_07620.
6. dCDP <=> dCTP. ATP + dCDP <=> ADP + dCTP (R02326, EC 2.7.4.6). Catalysed by nucleoside-diphosphate kinase: JL193_02610.
7. New starting compound: UDP <=> dUDP. dUDP + Thioredoxin disulfide + H2O <=> Thioredoxin + UDP (R02018, EC 1.17.4.1). Catalysed by ribonucleoside-diphosphate reductase alpha chain: JL193_07625; ribonucleoside-diphosphate reductase beta chain: JL193_07620.
8. dUDP <=> dUTP. ATP + dUDP <=> ADP + dUTP (R02331, EC 2.7.4.6). Catalysed by nucleoside-diphosphate kinase: JL193_02610.

Reaction sequence 8:
1. Oxaloacetate <=> Phosphoenolpyruvate. ATP + Oxaloacetate <=> ADP + Phosphoenolpyruvate + CO2 (R00341, EC 4.1.1.49). Catalysed by phosphoenolpyruvate carboxykinase (ATP): pckA (JL193_06770).
2. Phosphoenolpyruvate <=> 2-Phospho-D-glycerate. Reaction R00658 (eno), as in step 9 of reaction sequence 6.
3. 2-Phospho-D-glycerate <=> 3-Phospho-D-glycerate. Reaction R01518 (JL193_11135), as in step 8 of reaction sequence 6.
4. 3-Phospho-D-glycerate <=> 3-Phospho-D-glyceroyl phosphate. Reaction R01512 (JL193_07790), as in step 7 of reaction sequence 6.
5. 3-Phospho-D-glyceroyl phosphate <=> D-Glyceraldehyde 3-phosphate. Reaction R01061 (gap, JL193_15150), as in step 6 of reaction sequence 6.
6. D-Glyceraldehyde 3-phosphate <=> Glycerone phosphate. Reaction R01015 (JL193_15320), as in step 5 of reaction sequence 6.
7. Glycerone phosphate + D-Glyceraldehyde 3-phosphate <=> D-Fructose 1,6-bisphosphate. Reaction R01068 (fbaA), as in step 4 of reaction sequence 6.
8. D-Fructose 1,6-bisphosphate <=> D-Fructose 6-phosphate. D-Fructose 1,6-bisphosphate + H2O <=> D-Fructose 6-phosphate + Orthophosphate (R00762, EC 3.1.3.11). Catalysed by fructose-1,6-bisphosphatase I: fbp (JL193_05535).

Reaction sequence 9:
1. L-Tryptophan <=> L-Formylkynurenine. L-Tryptophan + Oxygen <=> L-Formylkynurenine (R00678, EC 1.13.11.11). Catalysed by tryptophan 2,3-dioxygenase: JL193_07470.
2. L-Formylkynurenine <=> L-Kynurenine. L-Formylkynurenine + H2O <=> Formate + L-Kynurenine (R01959, EC 3.5.1.9). Catalysed by arylformamidase: JL193_06400.
3. L-Kynurenine <=> 3-Hydroxy-L-kynurenine. L-Kynurenine + Oxygen + NADPH + H+ <=> 3-Hydroxy-L-kynurenine + NADP+ + H2O (R01960, EC 1.14.13.9). Catalysed by kynurenine 3-monooxygenase: JL193_14250.
4. 3-Hydroxy-L-kynurenine <=> 3-Hydroxyanthranilate. 3-Hydroxy-L-kynurenine + H2O <=> 3-Hydroxyanthranilate + L-Alanine (R02668, EC 3.7.1.3). Catalysed by kynureninase: kynU (JL193_14240).
5. 3-Hydroxyanthranilate <=> 2-Amino-3-carboxymuconate semialdehyde. 3-Hydroxyanthranilate + Oxygen <=> 2-Amino-3-carboxymuconate semialdehyde (R02665, EC 1.13.11.6). Catalysed by 3-hydroxyanthranilate 3,4-dioxygenase: JL193_14285.
6. 2-Amino-3-carboxymuconate semialdehyde <=> Quinolinate. Quinolinate + H2O <=> 2-Amino-3-carboxymuconate semialdehyde (R04293). Non-enzymatic.
7. Quinolinate <=> Nicotinate D-ribonucleotide. Nicotinate D-ribonucleotide + Diphosphate + CO2 <=> Quinolinate + 5-Phospho-alpha-D-ribose 1-diphosphate (R03348, EC 2.4.2.19). Catalysed by nicotinate-nucleotide pyrophosphorylase (carboxylating): nadC (JL193_00195).
8. Nicotinate D-ribonucleotide <=> Deamino-NAD+. ATP + Nicotinate D-ribonucleotide <=> Diphosphate + Deamino-NAD+ (R03005, EC 2.7.7.18). Catalysed by nicotinate-nucleotide adenylyltransferase: JL193_10825.
9. Deamino-NAD+ <=> NAD+. ATP + Deamino-NAD+ + Ammonia <=> AMP + Diphosphate + NAD+ (R00189, EC 6.3.1.5). Catalysed by NAD+ synthase: nadE (JL193_05480).

Reaction sequence 10:
1. L-Tryptophan <=> L-Formylkynurenine. Reaction R00678 (JL193_07470), as in step 1 of reaction sequence 9.
2. L-Formylkynurenine <=> L-Kynurenine. Reaction R01959 (JL193_06400), as in step 2 of reaction sequence 9.
3. L-Kynurenine <=> 3-Hydroxy-L-kynurenine. Reaction R01960 (JL193_14250), as in step 3 of reaction sequence 9.
4. 3-Hydroxy-L-kynurenine <=> 3-Hydroxyanthranilate. Reaction R02668 (kynU), as in step 4 of reaction sequence 9.
5. 3-Hydroxyanthranilate <=> 2-Amino-3-carboxymuconate semialdehyde. Reaction R02665 (JL193_14285), as in step 5 of reaction sequence 9.
6. 2-Amino-3-carboxymuconate semialdehyde <=> 2-Aminomuconate semialdehyde. 2-Amino-3-carboxymuconate semialdehyde <=> 2-Aminomuconate semialdehyde + CO2 (R04323, EC 4.1.1.45). Catalysed by aminocarboxymuconate-semialdehyde decarboxylase: JL193_14290.
7. 2-Aminomuconate semialdehyde <=> 2-Aminomuconate. 2-Aminomuconate semialdehyde + NAD+ + H2O <=> 2-Aminomuconate + H+ + NADH (R03889, EC 1.2.1.32). Catalysed by aminomuconate-semialdehyde/2-hydroxymuconate-6-semialdehyde dehydrogenase: JL193_14270.

Reaction sequence 11:
1. Chorismate <=> Anthranilate. Chorismate + Ammonia <=> Anthranilate + Pyruvate + H2O (R00985, EC 4.1.3.27). Catalysed by anthranilate synthase component I: JL193_12885; anthranilate synthase component II: JL193_12875. Alternatively: Chorismate + L-Glutamine <=> Anthranilate + Pyruvate + L-Glutamate (R00986, EC 4.1.3.27). Catalysed by anthranilate synthase component I: JL193_12885; anthranilate synthase component II: JL193_12875.

The pathway described above: Metabolic pathways - Polaribacter batillariae
KEGG pathway pbat01100
Class: Pathway map
